One subsystem of modelKMX_SOD (edkerk/pcSecYeastSpecies), a genome-scale metabolic model of an organism or community that the file does not name: 21468 reactions and 269 genes (part 39 of 97).
The model file names no subsystems; reactions are grouped by the subsystem or pathway that their identifiers have in BiGG, VMH, KEGG or MetaCyc, so a group may be only a fragment of its pathway.

6403. r_1376_5_complex_formation
   KLMA_80233_folding [vacuolar membrane] => r 1376 5 complex [cytoplasm]

6404. r_1377_3_complex_formation
   KLMA_20681_folding [vacuolar membrane] => r 1377 3 complex [cytoplasm]

6405. r_1377_32_complex_formation
   KLMA_60557_folding [vacuolar membrane] => r 1377 32 complex [cytoplasm]

6406. r_1377_4_complex_formation
   KLMA_10102_folding [vacuolar membrane] => r 1377 4 complex [cytoplasm]

6407. r_1377_5_complex_formation
   KLMA_70424_folding [vacuolar membrane] => r 1377 5 complex [cytoplasm]

6408. r_1377_6_complex_formation
   KLMA_80233_folding [vacuolar membrane] => r 1377 6 complex [cytoplasm]

6409. r_1378_3_complex_formation
   KLMA_20681_folding [vacuolar membrane] => r 1378 3 complex [cytoplasm]

6410. r_1378_32_complex_formation
   KLMA_60557_folding [vacuolar membrane] => r 1378 32 complex [cytoplasm]

6411. r_1378_4_complex_formation
   KLMA_10102_folding [vacuolar membrane] => r 1378 4 complex [cytoplasm]

6412. r_1378_5_complex_formation
   KLMA_70424_folding [vacuolar membrane] => r 1378 5 complex [cytoplasm]

6413. r_1378_6_complex_formation
   KLMA_80233_folding [vacuolar membrane] => r 1378 6 complex [cytoplasm]

6414. r_1379_3_complex_formation
   KLMA_10102_folding [vacuolar membrane] => r 1379 3 complex [cytoplasm]

6415. r_1379_31_complex_formation
   KLMA_60557_folding [vacuolar membrane] => r 1379 31 complex [cytoplasm]

6416. r_1379_4_complex_formation
   KLMA_70424_folding [vacuolar membrane] => r 1379 4 complex [cytoplasm]

6417. r_1379_5_complex_formation
   KLMA_80233_folding [vacuolar membrane] => r 1379 5 complex [cytoplasm]

6418. r_1383_7_fwd_complex_formation
   KLMA 30672 folding [vacuole] => r 1383 7 fwd complex [cytoplasm]

6419. r_1383_7_rvs_complex_formation
   KLMA 30672 folding [vacuole] => r 1383 7 rvs complex [cytoplasm]

6420. r_1389_2_fwd_complex_formation
   KLMA 60073 folding [vacuole] => r 1389 2 fwd complex [cytoplasm]

6421. r_1389_2_rvs_complex_formation
   KLMA 60073 folding [vacuole] => r 1389 2 rvs complex [cytoplasm]

6422. r_1401_3_complex_formation
   KLMA_10102_folding [vacuolar membrane] => r 1401 3 complex [cytoplasm]

6423. r_1401_4_complex_formation
   KLMA_70424_folding [vacuolar membrane] => r 1401 4 complex [cytoplasm]

6424. r_1401_5_complex_formation
   KLMA_80233_folding [vacuolar membrane] => r 1401 5 complex [cytoplasm]

6425. r_1402_3_complex_formation
   KLMA_10102_folding [vacuolar membrane] => r 1402 3 complex [cytoplasm]

6426. r_1402_4_complex_formation
   KLMA_70424_folding [vacuolar membrane] => r 1402 4 complex [cytoplasm]

6427. r_1402_5_complex_formation
   KLMA_80233_folding [vacuolar membrane] => r 1402 5 complex [cytoplasm]

6428. r_1403_3_complex_formation
   KLMA_10102_folding [vacuolar membrane] => r 1403 3 complex [cytoplasm]

6429. r_1403_4_complex_formation
   KLMA_70424_folding [vacuolar membrane] => r 1403 4 complex [cytoplasm]

6430. r_1403_5_complex_formation
   KLMA_80233_folding [vacuolar membrane] => r 1403 5 complex [cytoplasm]

6431. r_1478_13_fwd_complex_formation
   KLMA 30672 folding [vacuole] => r 1478 13 fwd complex [cytoplasm]

6432. r_1478_13_rvs_complex_formation
   KLMA 30672 folding [vacuole] => r 1478 13 rvs complex [cytoplasm]

6433. r_1510_1_fwd_complex_formation
   KLMA_20691_folding [endoplasmic reticulum] => r 1510 1 fwd complex [cytoplasm]

6434. r_1510_1_rvs_complex_formation
   KLMA_20691_folding [endoplasmic reticulum] => r 1510 1 rvs complex [cytoplasm]

6435. r_1510_6_fwd_complex_formation
   KLMA 10712 folding [mitochondrion] => r 1510 6 fwd complex [cytoplasm]

6436. r_1510_6_rvs_complex_formation
   KLMA 10712 folding [mitochondrion] => r 1510 6 rvs complex [cytoplasm]

6437. r_1510_7_fwd_complex_formation
   KLMA 50274 folding [mitochondrion] => r 1510 7 fwd complex [cytoplasm]

6438. r_1510_7_rvs_complex_formation
   KLMA 50274 folding [mitochondrion] => r 1510 7 rvs complex [cytoplasm]

6439. r_1511_1_fwd_complex_formation
   KLMA_20691_folding [endoplasmic reticulum] => r 1511 1 fwd complex [cytoplasm]

6440. r_1511_1_rvs_complex_formation
   KLMA_20691_folding [endoplasmic reticulum] => r 1511 1 rvs complex [cytoplasm]

6441. r_1511_7_fwd_complex_formation
   KLMA 10712 folding [mitochondrion] => r 1511 7 fwd complex [cytoplasm]

6442. r_1511_7_rvs_complex_formation
   KLMA 10712 folding [mitochondrion] => r 1511 7 rvs complex [cytoplasm]

6443. r_1511_8_fwd_complex_formation
   KLMA 50274 folding [mitochondrion] => r 1511 8 fwd complex [cytoplasm]

6444. r_1511_8_rvs_complex_formation
   KLMA 50274 folding [mitochondrion] => r 1511 8 rvs complex [cytoplasm]

6445. r_1512_1_fwd_complex_formation
   KLMA_20691_folding [endoplasmic reticulum] => r 1512 1 fwd complex [cytoplasm]

6446. r_1512_1_rvs_complex_formation
   KLMA_20691_folding [endoplasmic reticulum] => r 1512 1 rvs complex [cytoplasm]

6447. r_1512_7_fwd_complex_formation
   KLMA 10712 folding [mitochondrion] => r 1512 7 fwd complex [cytoplasm]

6448. r_1512_7_rvs_complex_formation
   KLMA 10712 folding [mitochondrion] => r 1512 7 rvs complex [cytoplasm]

6449. r_1512_8_fwd_complex_formation
   KLMA 50274 folding [mitochondrion] => r 1512 8 fwd complex [cytoplasm]

6450. r_1512_8_rvs_complex_formation
   KLMA 50274 folding [mitochondrion] => r 1512 8 rvs complex [cytoplasm]

6451. r_1517_1_fwd_complex_formation
   KLMA_20691_folding [endoplasmic reticulum] => r 1517 1 fwd complex [cytoplasm]

6452. r_1517_1_rvs_complex_formation
   KLMA_20691_folding [endoplasmic reticulum] => r 1517 1 rvs complex [cytoplasm]

6453. r_1517_7_fwd_complex_formation
   KLMA 10712 folding [mitochondrion] => r 1517 7 fwd complex [cytoplasm]

6454. r_1517_7_rvs_complex_formation
   KLMA 10712 folding [mitochondrion] => r 1517 7 rvs complex [cytoplasm]

6455. r_1517_8_fwd_complex_formation
   KLMA 50274 folding [mitochondrion] => r 1517 8 fwd complex [cytoplasm]

6456. r_1517_8_rvs_complex_formation
   KLMA 50274 folding [mitochondrion] => r 1517 8 rvs complex [cytoplasm]

6457. r_1518_1_fwd_complex_formation
   KLMA_20691_folding [endoplasmic reticulum] => r 1518 1 fwd complex [cytoplasm]

6458. r_1518_1_rvs_complex_formation
   KLMA_20691_folding [endoplasmic reticulum] => r 1518 1 rvs complex [cytoplasm]

6459. r_1518_7_fwd_complex_formation
   KLMA 10712 folding [mitochondrion] => r 1518 7 fwd complex [cytoplasm]

6460. r_1518_7_rvs_complex_formation
   KLMA 10712 folding [mitochondrion] => r 1518 7 rvs complex [cytoplasm]

6461. r_1518_8_fwd_complex_formation
   KLMA 50274 folding [mitochondrion] => r 1518 8 fwd complex [cytoplasm]

6462. r_1518_8_rvs_complex_formation
   KLMA 50274 folding [mitochondrion] => r 1518 8 rvs complex [cytoplasm]

6463. r_1519_1_fwd_complex_formation
   KLMA_20691_folding [endoplasmic reticulum] => r 1519 1 fwd complex [cytoplasm]

6464. r_1519_1_rvs_complex_formation
   KLMA_20691_folding [endoplasmic reticulum] => r 1519 1 rvs complex [cytoplasm]

6465. r_1519_6_fwd_complex_formation
   KLMA 10712 folding [mitochondrion] => r 1519 6 fwd complex [cytoplasm]

6466. r_1519_6_rvs_complex_formation
   KLMA 10712 folding [mitochondrion] => r 1519 6 rvs complex [cytoplasm]

6467. r_1519_7_fwd_complex_formation
   KLMA 50274 folding [mitochondrion] => r 1519 7 fwd complex [cytoplasm]

6468. r_1519_7_rvs_complex_formation
   KLMA 50274 folding [mitochondrion] => r 1519 7 rvs complex [cytoplasm]

6469. r_1528_1_fwd_complex_formation
   KLMA_20691_folding [endoplasmic reticulum] => r 1528 1 fwd complex [cytoplasm]

6470. r_1528_1_rvs_complex_formation
   KLMA_20691_folding [endoplasmic reticulum] => r 1528 1 rvs complex [cytoplasm]

6471. r_1528_6_fwd_complex_formation
   KLMA 10712 folding [mitochondrion] => r 1528 6 fwd complex [cytoplasm]

6472. r_1528_6_rvs_complex_formation
   KLMA 10712 folding [mitochondrion] => r 1528 6 rvs complex [cytoplasm]

6473. r_1528_7_fwd_complex_formation
   KLMA 50274 folding [mitochondrion] => r 1528 7 fwd complex [cytoplasm]

6474. r_1528_7_rvs_complex_formation
   KLMA 50274 folding [mitochondrion] => r 1528 7 rvs complex [cytoplasm]

6475. r_1544_1_fwd_complex_formation
   KLMA_20691_folding [endoplasmic reticulum] => r 1544 1 fwd complex [cytoplasm]

6476. r_1544_1_rvs_complex_formation
   KLMA_20691_folding [endoplasmic reticulum] => r 1544 1 rvs complex [cytoplasm]

6477. r_1544_6_fwd_complex_formation
   KLMA 10712 folding [mitochondrion] => r 1544 6 fwd complex [cytoplasm]

6478. r_1544_6_rvs_complex_formation
   KLMA 10712 folding [mitochondrion] => r 1544 6 rvs complex [cytoplasm]

6479. r_1544_7_fwd_complex_formation
   KLMA 50274 folding [mitochondrion] => r 1544 7 fwd complex [cytoplasm]

6480. r_1544_7_rvs_complex_formation
   KLMA 50274 folding [mitochondrion] => r 1544 7 rvs complex [cytoplasm]

6481. r_1554_12_fwd_complex_formation
   KLMA 10712 folding [mitochondrion] => r 1554 12 fwd complex [cytoplasm]

6482. r_1554_12_rvs_complex_formation
   KLMA 10712 folding [mitochondrion] => r 1554 12 rvs complex [cytoplasm]

6483. r_1554_13_fwd_complex_formation
   KLMA 50274 folding [mitochondrion] => r 1554 13 fwd complex [cytoplasm]

6484. r_1554_13_rvs_complex_formation
   KLMA 50274 folding [mitochondrion] => r 1554 13 rvs complex [cytoplasm]

6485. r_1554_6_fwd_complex_formation
   KLMA_20691_folding [endoplasmic reticulum] => r 1554 6 fwd complex [cytoplasm]

6486. r_1554_6_rvs_complex_formation
   KLMA_20691_folding [endoplasmic reticulum] => r 1554 6 rvs complex [cytoplasm]

6487. r_1559_3_complex_formation
   KLMA_10102_folding [vacuolar membrane] => r 1559 3 complex [cytoplasm]

6488. r_1559_4_complex_formation
   KLMA_70424_folding [vacuolar membrane] => r 1559 4 complex [cytoplasm]

6489. r_1559_5_complex_formation
   KLMA_80233_folding [vacuolar membrane] => r 1559 5 complex [cytoplasm]

6490. r_1560_3_complex_formation
   KLMA_10102_folding [vacuolar membrane] => r 1560 3 complex [cytoplasm]

6491. r_1560_4_complex_formation
   KLMA_70424_folding [vacuolar membrane] => r 1560 4 complex [cytoplasm]

6492. r_1560_5_complex_formation
   KLMA_80233_folding [vacuolar membrane] => r 1560 5 complex [cytoplasm]

6493. r_1565_1_fwd_complex_formation
   KLMA_20691_folding [endoplasmic reticulum] => r 1565 1 fwd complex [cytoplasm]

6494. r_1565_1_rvs_complex_formation
   KLMA_20691_folding [endoplasmic reticulum] => r 1565 1 rvs complex [cytoplasm]

6495. r_1565_6_fwd_complex_formation
   KLMA 10712 folding [mitochondrion] => r 1565 6 fwd complex [cytoplasm]

6496. r_1565_6_rvs_complex_formation
   KLMA 10712 folding [mitochondrion] => r 1565 6 rvs complex [cytoplasm]

6497. r_1565_7_fwd_complex_formation
   KLMA 50274 folding [mitochondrion] => r 1565 7 fwd complex [cytoplasm]

6498. r_1565_7_rvs_complex_formation
   KLMA 50274 folding [mitochondrion] => r 1565 7 rvs complex [cytoplasm]

6499. r_1566_2_fwd_complex_formation
   KLMA_20691_folding [endoplasmic reticulum] => r 1566 2 fwd complex [cytoplasm]

6500. r_1566_2_rvs_complex_formation
   KLMA_20691_folding [endoplasmic reticulum] => r 1566 2 rvs complex [cytoplasm]

6501. r_1566_7_fwd_complex_formation
   KLMA 10712 folding [mitochondrion] => r 1566 7 fwd complex [cytoplasm]

6502. r_1566_7_rvs_complex_formation
   KLMA 10712 folding [mitochondrion] => r 1566 7 rvs complex [cytoplasm]

6503. r_1566_8_fwd_complex_formation
   KLMA 50274 folding [mitochondrion] => r 1566 8 fwd complex [cytoplasm]

6504. r_1566_8_rvs_complex_formation
   KLMA 50274 folding [mitochondrion] => r 1566 8 rvs complex [cytoplasm]

6505. r_1570_1_fwd_complex_formation
   KLMA_20691_folding [endoplasmic reticulum] => r 1570 1 fwd complex [cytoplasm]

6506. r_1570_1_rvs_complex_formation
   KLMA_20691_folding [endoplasmic reticulum] => r 1570 1 rvs complex [cytoplasm]

6507. r_1570_6_fwd_complex_formation
   KLMA 10712 folding [mitochondrion] => r 1570 6 fwd complex [cytoplasm]

6508. r_1570_6_rvs_complex_formation
   KLMA 10712 folding [mitochondrion] => r 1570 6 rvs complex [cytoplasm]

6509. r_1570_7_fwd_complex_formation
   KLMA 50274 folding [mitochondrion] => r 1570 7 fwd complex [cytoplasm]

6510. r_1570_7_rvs_complex_formation
   KLMA 50274 folding [mitochondrion] => r 1570 7 rvs complex [cytoplasm]

6511. r_1571_1_fwd_complex_formation
   KLMA_20691_folding [endoplasmic reticulum] => r 1571 1 fwd complex [cytoplasm]

6512. r_1571_1_rvs_complex_formation
   KLMA_20691_folding [endoplasmic reticulum] => r 1571 1 rvs complex [cytoplasm]

6513. r_1571_6_fwd_complex_formation
   KLMA 10712 folding [mitochondrion] => r 1571 6 fwd complex [cytoplasm]

6514. r_1571_6_rvs_complex_formation
   KLMA 10712 folding [mitochondrion] => r 1571 6 rvs complex [cytoplasm]

6515. r_1571_7_fwd_complex_formation
   KLMA 50274 folding [mitochondrion] => r 1571 7 fwd complex [cytoplasm]

6516. r_1571_7_rvs_complex_formation
   KLMA 50274 folding [mitochondrion] => r 1571 7 rvs complex [cytoplasm]

6517. r_1573_1_fwd_complex_formation
   KLMA_20691_folding [endoplasmic reticulum] => r 1573 1 fwd complex [cytoplasm]

6518. r_1573_1_rvs_complex_formation
   KLMA_20691_folding [endoplasmic reticulum] => r 1573 1 rvs complex [cytoplasm]

6519. r_1573_5_fwd_complex_formation
   KLMA 10712 folding [mitochondrion] => r 1573 5 fwd complex [cytoplasm]

6520. r_1573_5_rvs_complex_formation
   KLMA 10712 folding [mitochondrion] => r 1573 5 rvs complex [cytoplasm]

6521. r_1573_6_fwd_complex_formation
   KLMA 50274 folding [mitochondrion] => r 1573 6 fwd complex [cytoplasm]

6522. r_1573_6_rvs_complex_formation
   KLMA 50274 folding [mitochondrion] => r 1573 6 rvs complex [cytoplasm]

6523. r_1580_1_fwd_complex_formation
   KLMA_20691_folding [endoplasmic reticulum] => r 1580 1 fwd complex [cytoplasm]

6524. r_1580_1_rvs_complex_formation
   KLMA_20691_folding [endoplasmic reticulum] => r 1580 1 rvs complex [cytoplasm]

6525. r_1580_6_fwd_complex_formation
   KLMA 10712 folding [mitochondrion] => r 1580 6 fwd complex [cytoplasm]

6526. r_1580_6_rvs_complex_formation
   KLMA 10712 folding [mitochondrion] => r 1580 6 rvs complex [cytoplasm]

6527. r_1580_7_fwd_complex_formation
   KLMA 50274 folding [mitochondrion] => r 1580 7 fwd complex [cytoplasm]

6528. r_1580_7_rvs_complex_formation
   KLMA 50274 folding [mitochondrion] => r 1580 7 rvs complex [cytoplasm]

6529. r_1591_3_fwd_complex_formation
   KLMA 30224 folding [nucleus] => r 1591 3 fwd complex [cytoplasm]

6530. r_1591_3_rvs_complex_formation
   KLMA 30224 folding [nucleus] => r 1591 3 rvs complex [cytoplasm]

6531. r_1591_4_fwd_complex_formation
   KLMA 50469 folding [mitochondrion] => r 1591 4 fwd complex [cytoplasm]

6532. r_1591_4_rvs_complex_formation
   KLMA 50469 folding [mitochondrion] => r 1591 4 rvs complex [cytoplasm]

6533. r_1608_1_fwd_complex_formation
   KLMA_20691_folding [endoplasmic reticulum] => r 1608 1 fwd complex [cytoplasm]

6534. r_1608_1_rvs_complex_formation
   KLMA_20691_folding [endoplasmic reticulum] => r 1608 1 rvs complex [cytoplasm]

6535. r_1608_8_fwd_complex_formation
   KLMA 10712 folding [mitochondrion] => r 1608 8 fwd complex [cytoplasm]

6536. r_1608_8_rvs_complex_formation
   KLMA 10712 folding [mitochondrion] => r 1608 8 rvs complex [cytoplasm]

6537. r_1608_9_fwd_complex_formation
   KLMA 50274 folding [mitochondrion] => r 1608 9 fwd complex [cytoplasm]

6538. r_1608_9_rvs_complex_formation
   KLMA 50274 folding [mitochondrion] => r 1608 9 rvs complex [cytoplasm]

6539. r_1610_1_fwd_complex_formation
   KLMA_20691_folding [endoplasmic reticulum] => r 1610 1 fwd complex [cytoplasm]

6540. r_1610_1_rvs_complex_formation
   KLMA_20691_folding [endoplasmic reticulum] => r 1610 1 rvs complex [cytoplasm]

6541. r_1610_6_fwd_complex_formation
   KLMA 10712 folding [mitochondrion] => r 1610 6 fwd complex [cytoplasm]

6542. r_1610_6_rvs_complex_formation
   KLMA 10712 folding [mitochondrion] => r 1610 6 rvs complex [cytoplasm]

6543. r_1610_7_fwd_complex_formation
   KLMA 50274 folding [mitochondrion] => r 1610 7 fwd complex [cytoplasm]

6544. r_1610_7_rvs_complex_formation
   KLMA 50274 folding [mitochondrion] => r 1610 7 rvs complex [cytoplasm]

6545. r_1624_1_fwd_complex_formation
   KLMA_20691_folding [endoplasmic reticulum] => r 1624 1 fwd complex [cytoplasm]

6546. r_1624_1_rvs_complex_formation
   KLMA_20691_folding [endoplasmic reticulum] => r 1624 1 rvs complex [cytoplasm]

6547. r_1624_5_fwd_complex_formation
   KLMA 10712 folding [mitochondrion] => r 1624 5 fwd complex [cytoplasm]

6548. r_1624_5_rvs_complex_formation
   KLMA 10712 folding [mitochondrion] => r 1624 5 rvs complex [cytoplasm]

6549. r_1624_6_fwd_complex_formation
   KLMA 50274 folding [mitochondrion] => r 1624 6 fwd complex [cytoplasm]

6550. r_1624_6_rvs_complex_formation
   KLMA 50274 folding [mitochondrion] => r 1624 6 rvs complex [cytoplasm]

6551. r_1631_11_fwd_complex_formation
   KLMA 10712 folding [mitochondrion] => r 1631 11 fwd complex [cytoplasm]

6552. r_1631_11_rvs_complex_formation
   KLMA 10712 folding [mitochondrion] => r 1631 11 rvs complex [cytoplasm]

6553. r_1631_12_fwd_complex_formation
   KLMA 50274 folding [mitochondrion] => r 1631 12 fwd complex [cytoplasm]

6554. r_1631_12_rvs_complex_formation
   KLMA 50274 folding [mitochondrion] => r 1631 12 rvs complex [cytoplasm]

6555. r_1631_4_fwd_complex_formation
   KLMA_70045_folding [endoplasmic reticulum] => r 1631 4 fwd complex [cytoplasm]

6556. r_1631_4_rvs_complex_formation
   KLMA_70045_folding [endoplasmic reticulum] => r 1631 4 rvs complex [cytoplasm]

6557. r_1631_7_fwd_complex_formation
   KLMA_20691_folding [endoplasmic reticulum] => r 1631 7 fwd complex [cytoplasm]

6558. r_1631_7_rvs_complex_formation
   KLMA_20691_folding [endoplasmic reticulum] => r 1631 7 rvs complex [cytoplasm]

6559. r_1639_1_fwd_complex_formation
   KLMA_20691_folding [endoplasmic reticulum] => r 1639 1 fwd complex [cytoplasm]

6560. r_1639_1_rvs_complex_formation
   KLMA_20691_folding [endoplasmic reticulum] => r 1639 1 rvs complex [cytoplasm]

6561. r_1639_6_fwd_complex_formation
   KLMA 10712 folding [mitochondrion] => r 1639 6 fwd complex [cytoplasm]

6562. r_1639_6_rvs_complex_formation
   KLMA 10712 folding [mitochondrion] => r 1639 6 rvs complex [cytoplasm]

6563. r_1639_7_fwd_complex_formation
   KLMA 50274 folding [mitochondrion] => r 1639 7 fwd complex [cytoplasm]

6564. r_1639_7_rvs_complex_formation
   KLMA 50274 folding [mitochondrion] => r 1639 7 rvs complex [cytoplasm]

6565. r_1646_1_fwd_complex_formation
   KLMA_20691_folding [endoplasmic reticulum] => r 1646 1 fwd complex [cytoplasm]

6566. r_1646_1_rvs_complex_formation
   KLMA_20691_folding [endoplasmic reticulum] => r 1646 1 rvs complex [cytoplasm]

6567. r_1646_6_fwd_complex_formation
   KLMA 10712 folding [mitochondrion] => r 1646 6 fwd complex [cytoplasm]

6568. r_1646_6_rvs_complex_formation
   KLMA 10712 folding [mitochondrion] => r 1646 6 rvs complex [cytoplasm]

6569. r_1646_7_fwd_complex_formation
   KLMA 50274 folding [mitochondrion] => r 1646 7 fwd complex [cytoplasm]

6570. r_1646_7_rvs_complex_formation
   KLMA 50274 folding [mitochondrion] => r 1646 7 rvs complex [cytoplasm]

6571. r_1653_1_fwd_complex_formation
   KLMA_20691_folding [endoplasmic reticulum] => r 1653 1 fwd complex [cytoplasm]

6572. r_1653_1_rvs_complex_formation
   KLMA_20691_folding [endoplasmic reticulum] => r 1653 1 rvs complex [cytoplasm]

6573. r_1653_6_fwd_complex_formation
   KLMA 10712 folding [mitochondrion] => r 1653 6 fwd complex [cytoplasm]

6574. r_1653_6_rvs_complex_formation
   KLMA 10712 folding [mitochondrion] => r 1653 6 rvs complex [cytoplasm]

6575. r_1653_7_fwd_complex_formation
   KLMA 50274 folding [mitochondrion] => r 1653 7 fwd complex [cytoplasm]

6576. r_1653_7_rvs_complex_formation
   KLMA 50274 folding [mitochondrion] => r 1653 7 rvs complex [cytoplasm]

6577. r_1668_1_fwd_complex_formation
   KLMA_20691_folding [endoplasmic reticulum] => r 1668 1 fwd complex [cytoplasm]

6578. r_1668_1_rvs_complex_formation
   KLMA_20691_folding [endoplasmic reticulum] => r 1668 1 rvs complex [cytoplasm]

6579. r_1668_7_fwd_complex_formation
   KLMA 10712 folding [mitochondrion] => r 1668 7 fwd complex [cytoplasm]

6580. r_1668_7_rvs_complex_formation
   KLMA 10712 folding [mitochondrion] => r 1668 7 rvs complex [cytoplasm]

6581. r_1668_8_fwd_complex_formation
   KLMA 50274 folding [mitochondrion] => r 1668 8 fwd complex [cytoplasm]

6582. r_1668_8_rvs_complex_formation
   KLMA 50274 folding [mitochondrion] => r 1668 8 rvs complex [cytoplasm]

6583. r_1673_1_fwd_complex_formation
   KLMA_20691_folding [endoplasmic reticulum] => r 1673 1 fwd complex [cytoplasm]

6584. r_1673_1_rvs_complex_formation
   KLMA_20691_folding [endoplasmic reticulum] => r 1673 1 rvs complex [cytoplasm]

6585. r_1673_5_fwd_complex_formation
   KLMA 10712 folding [mitochondrion] => r 1673 5 fwd complex [cytoplasm]

6586. r_1673_5_rvs_complex_formation
   KLMA 10712 folding [mitochondrion] => r 1673 5 rvs complex [cytoplasm]

6587. r_1673_6_fwd_complex_formation
   KLMA 50274 folding [mitochondrion] => r 1673 6 fwd complex [cytoplasm]

6588. r_1673_6_rvs_complex_formation
   KLMA 50274 folding [mitochondrion] => r 1673 6 rvs complex [cytoplasm]

6589. r_1678_1_fwd_complex_formation
   KLMA_20691_folding [endoplasmic reticulum] => r 1678 1 fwd complex [cytoplasm]

6590. r_1678_1_rvs_complex_formation
   KLMA_20691_folding [endoplasmic reticulum] => r 1678 1 rvs complex [cytoplasm]

6591. r_1678_6_fwd_complex_formation
   KLMA 10712 folding [mitochondrion] => r 1678 6 fwd complex [cytoplasm]

6592. r_1678_6_rvs_complex_formation
   KLMA 10712 folding [mitochondrion] => r 1678 6 rvs complex [cytoplasm]

6593. r_1678_7_fwd_complex_formation
   KLMA 50274 folding [mitochondrion] => r 1678 7 fwd complex [cytoplasm]

6594. r_1678_7_rvs_complex_formation
   KLMA 50274 folding [mitochondrion] => r 1678 7 rvs complex [cytoplasm]

6595. r_1687_1_fwd_complex_formation
   KLMA_20691_folding [endoplasmic reticulum] => r 1687 1 fwd complex [cytoplasm]

6596. r_1687_1_rvs_complex_formation
   KLMA_20691_folding [endoplasmic reticulum] => r 1687 1 rvs complex [cytoplasm]

6597. r_1687_6_fwd_complex_formation
   KLMA 10712 folding [mitochondrion] => r 1687 6 fwd complex [cytoplasm]

6598. r_1687_6_rvs_complex_formation
   KLMA 10712 folding [mitochondrion] => r 1687 6 rvs complex [cytoplasm]

6599. r_1687_7_fwd_complex_formation
   KLMA 50274 folding [mitochondrion] => r 1687 7 fwd complex [cytoplasm]

6600. r_1687_7_rvs_complex_formation
   KLMA 50274 folding [mitochondrion] => r 1687 7 rvs complex [cytoplasm]

6601. r_1695_1_fwd_complex_formation
   KLMA_20691_folding [endoplasmic reticulum] => r 1695 1 fwd complex [cytoplasm]

6602. r_1695_1_rvs_complex_formation
   KLMA_20691_folding [endoplasmic reticulum] => r 1695 1 rvs complex [cytoplasm]

6603. r_1695_5_fwd_complex_formation
   KLMA 10712 folding [mitochondrion] => r 1695 5 fwd complex [cytoplasm]

6604. r_1695_5_rvs_complex_formation
   KLMA 10712 folding [mitochondrion] => r 1695 5 rvs complex [cytoplasm]

6605. r_1695_6_fwd_complex_formation
   KLMA 50274 folding [mitochondrion] => r 1695 6 fwd complex [cytoplasm]

6606. r_1695_6_rvs_complex_formation
   KLMA 50274 folding [mitochondrion] => r 1695 6 rvs complex [cytoplasm]

6607. r_1700_1_fwd_complex_formation
   KLMA_20691_folding [endoplasmic reticulum] => r 1700 1 fwd complex [cytoplasm]

6608. r_1700_1_rvs_complex_formation
   KLMA_20691_folding [endoplasmic reticulum] => r 1700 1 rvs complex [cytoplasm]

6609. r_1700_7_fwd_complex_formation
   KLMA 10712 folding [mitochondrion] => r 1700 7 fwd complex [cytoplasm]

6610. r_1700_7_rvs_complex_formation
   KLMA 10712 folding [mitochondrion] => r 1700 7 rvs complex [cytoplasm]

6611. r_1700_8_fwd_complex_formation
   KLMA 50274 folding [mitochondrion] => r 1700 8 fwd complex [cytoplasm]

6612. r_1700_8_rvs_complex_formation
   KLMA 50274 folding [mitochondrion] => r 1700 8 rvs complex [cytoplasm]

6613. r_1702_1_fwd_complex_formation
   KLMA_20691_folding [endoplasmic reticulum] => r 1702 1 fwd complex [cytoplasm]

6614. r_1702_1_rvs_complex_formation
   KLMA_20691_folding [endoplasmic reticulum] => r 1702 1 rvs complex [cytoplasm]

6615. r_1702_6_fwd_complex_formation
   KLMA 10712 folding [mitochondrion] => r 1702 6 fwd complex [cytoplasm]

6616. r_1702_6_rvs_complex_formation
   KLMA 10712 folding [mitochondrion] => r 1702 6 rvs complex [cytoplasm]

6617. r_1702_7_fwd_complex_formation
   KLMA 50274 folding [mitochondrion] => r 1702 7 fwd complex [cytoplasm]

6618. r_1702_7_rvs_complex_formation
   KLMA 50274 folding [mitochondrion] => r 1702 7 rvs complex [cytoplasm]

6619. r_1705_2_fwd_complex_formation
   KLMA 30672 folding [vacuole] => r 1705 2 fwd complex [cytoplasm]

6620. r_1705_2_rvs_complex_formation
   KLMA 30672 folding [vacuole] => r 1705 2 rvs complex [cytoplasm]

6621. r_1706_1_fwd_complex_formation
   KLMA_20691_folding [endoplasmic reticulum] => r 1706 1 fwd complex [cytoplasm]

6622. r_1706_1_rvs_complex_formation
   KLMA_20691_folding [endoplasmic reticulum] => r 1706 1 rvs complex [cytoplasm]

6623. r_1706_5_fwd_complex_formation
   KLMA 10712 folding [mitochondrion] => r 1706 5 fwd complex [cytoplasm]

6624. r_1706_5_rvs_complex_formation
   KLMA 10712 folding [mitochondrion] => r 1706 5 rvs complex [cytoplasm]

6625. r_1706_6_fwd_complex_formation
   KLMA 50274 folding [mitochondrion] => r 1706 6 fwd complex [cytoplasm]

6626. r_1706_6_rvs_complex_formation
   KLMA 50274 folding [mitochondrion] => r 1706 6 rvs complex [cytoplasm]

6627. r_1708_1_fwd_complex_formation
   KLMA_20691_folding [endoplasmic reticulum] => r 1708 1 fwd complex [cytoplasm]

6628. r_1708_1_rvs_complex_formation
   KLMA_20691_folding [endoplasmic reticulum] => r 1708 1 rvs complex [cytoplasm]

6629. r_1708_2_fwd_complex_formation
   KLMA_20368_folding [endoplasmic reticulum] => r 1708 2 fwd complex [cytoplasm]

6630. r_1708_2_rvs_complex_formation
   KLMA_20368_folding [endoplasmic reticulum] => r 1708 2 rvs complex [cytoplasm]

6631. r_1708_4_fwd_complex_formation
   KLMA_10598_folding [endoplasmic reticulum] => r 1708 4 fwd complex [cytoplasm]

6632. r_1708_4_rvs_complex_formation
   KLMA_10598_folding [endoplasmic reticulum] => r 1708 4 rvs complex [cytoplasm]

6633. r_1708_8_fwd_complex_formation
   KLMA 10712 folding [mitochondrion] => r 1708 8 fwd complex [cytoplasm]

6634. r_1708_8_rvs_complex_formation
   KLMA 10712 folding [mitochondrion] => r 1708 8 rvs complex [cytoplasm]

6635. r_1708_9_fwd_complex_formation
   KLMA 50274 folding [mitochondrion] => r 1708 9 fwd complex [cytoplasm]

6636. r_1708_9_rvs_complex_formation
   KLMA 50274 folding [mitochondrion] => r 1708 9 rvs complex [cytoplasm]

6637. r_1719_1_fwd_complex_formation
   KLMA_20691_folding [endoplasmic reticulum] => r 1719 1 fwd complex [cytoplasm]

6638. r_1719_1_rvs_complex_formation
   KLMA_20691_folding [endoplasmic reticulum] => r 1719 1 rvs complex [cytoplasm]

6639. r_1719_6_fwd_complex_formation
   KLMA 10712 folding [mitochondrion] => r 1719 6 fwd complex [cytoplasm]

6640. r_1719_6_rvs_complex_formation
   KLMA 10712 folding [mitochondrion] => r 1719 6 rvs complex [cytoplasm]

6641. r_1719_7_fwd_complex_formation
   KLMA 50274 folding [mitochondrion] => r 1719 7 fwd complex [cytoplasm]

6642. r_1719_7_rvs_complex_formation
   KLMA 50274 folding [mitochondrion] => r 1719 7 rvs complex [cytoplasm]

6643. KLMA_10005 Signal peptidase
   H2O [cytoplasm] + KLMA 10005 translocate 3 [cytoplasm] => KLMA_10005 [endoplasmic reticulum] + KLMA_10005_sp [endoplasmic reticulum]

6644. KLMA_10005_export sp to cytosol
   KLMA_10005_sp [endoplasmic reticulum] => KLMA 10005 sp [cytoplasm]

6645. KLMA_10005_GPI_G6_M9_Survaliancecplx formation of misfoled protein_Yos9p_Hrd1p_Hrd3p
   8 Ubiquitin for Transfer [cytoplasm] + KLMA_10005_GPI_G6_M9_misf_G5 [endoplasmic reticulum] => 8 Ubiquitin [cytoplasm] + KLMA 10005 GPI G6 M9 misf G6 [cytoplasm]

6646. KLMA 10005 GPI G6 M9 ERAD sec Dsk2p Rad23p Png1p Uba1p complex
   KLMA 10005 GPI G6 M9 misf G6 [cytoplasm] => 4 N-acetyl-alpha-D-glucosamine 1-phosphate [cytoplasm] + 14 D-mannose [endoplasmic reticulum] + KLMA 10005 misfolding [cytoplasm]

6647. KLMA 10005 GPI G6 M8 GNG G4 mature LDSV Arf1p Sec3p Sec5p Sec6p Sec8p Sec10p Sec15p Exo70p Exo84p Sec4p Chc1p Clc1p
   H2O [cytoplasm] + GTP [cytoplasm] + KLMA 10005 GPI G6 M8 GNG G4 mature[Golgi] [Golgi] => H+ [cytoplasm] + phosphate [cytoplasm] + GDP [cytoplasm] + KLMA_10005_folding [cell envelope]

6648. r_1318_9_complex_formation
   KLMA_10005_folding [cell envelope] => r 1318 9 complex [cytoplasm]

6649. r_1319_9_fwd_complex_formation
   KLMA_10005_folding [cell envelope] => r 1319 9 fwd complex [cytoplasm]

6650. r_1319_9_rvs_complex_formation
   KLMA_10005_folding [cell envelope] => r 1319 9 rvs complex [cytoplasm]

6651. r_1327_9_complex_formation
   KLMA_10005_folding [cell envelope] => r 1327 9 complex [cytoplasm]

6652. r_1330_9_complex_formation
   KLMA_10005_folding [cell envelope] => r 1330 9 complex [cytoplasm]

6653. r_1332_4_complex_formation
   KLMA_10005_folding [cell envelope] => r 1332 4 complex [cytoplasm]

6654. r_1342_9_complex_formation
   KLMA_10005_folding [cell envelope] => r 1342 9 complex [cytoplasm]

6655. r_1345_4_complex_formation
   KLMA_10005_folding [cell envelope] => r 1345 4 complex [cytoplasm]

6656. r_1354_9_complex_formation
   KLMA_10005_folding [cell envelope] => r 1354 9 complex [cytoplasm]

6657. r_1356_7_complex_formation
   KLMA_10005_folding [cell envelope] => r 1356 7 complex [cytoplasm]

6658. r_1357_10_complex_formation
   KLMA_10005_folding [cell envelope] => r 1357 10 complex [cytoplasm]

6659. r_1361_9_complex_formation
   KLMA_10005_folding [cell envelope] => r 1361 9 complex [cytoplasm]

6660. r_1363_10_complex_formation
   KLMA_10005_folding [cell envelope] => r 1363 10 complex [cytoplasm]

6661. r_1364_9_complex_formation
   KLMA_10005_folding [cell envelope] => r 1364 9 complex [cytoplasm]

6662. r_1365_9_complex_formation
   KLMA_10005_folding [cell envelope] => r 1365 9 complex [cytoplasm]

6663. r_1367_10_complex_formation
   KLMA_10005_folding [cell envelope] => r 1367 10 complex [cytoplasm]

6664. r_1368_7_complex_formation
   KLMA_10005_folding [cell envelope] => r 1368 7 complex [cytoplasm]

6665. r_1369_9_complex_formation
   KLMA_10005_folding [cell envelope] => r 1369 9 complex [cytoplasm]

6666. r_1371_9_complex_formation
   KLMA_10005_folding [cell envelope] => r 1371 9 complex [cytoplasm]

6667. r_1373_9_complex_formation
   KLMA_10005_folding [cell envelope] => r 1373 9 complex [cytoplasm]

6668. r_1374_9_complex_formation
   KLMA_10005_folding [cell envelope] => r 1374 9 complex [cytoplasm]

6669. r_1375_9_complex_formation
   KLMA_10005_folding [cell envelope] => r 1375 9 complex [cytoplasm]

6670. r_1376_9_complex_formation
   KLMA_10005_folding [cell envelope] => r 1376 9 complex [cytoplasm]

6671. r_1377_10_complex_formation
   KLMA_10005_folding [cell envelope] => r 1377 10 complex [cytoplasm]

6672. r_1378_10_complex_formation
   KLMA_10005_folding [cell envelope] => r 1378 10 complex [cytoplasm]

6673. r_1379_9_complex_formation
   KLMA_10005_folding [cell envelope] => r 1379 9 complex [cytoplasm]

6674. r_1394_1_fwd_complex_formation
   KLMA_10005_folding [cell envelope] => r 1394 1 fwd complex [cytoplasm]

6675. r_1394_1_rvs_complex_formation
   KLMA_10005_folding [cell envelope] => r 1394 1 rvs complex [cytoplasm]

6676. r_1401_9_complex_formation
   KLMA_10005_folding [cell envelope] => r 1401 9 complex [cytoplasm]

6677. r_1402_9_complex_formation
   KLMA_10005_folding [cell envelope] => r 1402 9 complex [cytoplasm]

6678. r_1403_9_complex_formation
   KLMA_10005_folding [cell envelope] => r 1403 9 complex [cytoplasm]

6679. r_1559_9_complex_formation
   KLMA_10005_folding [cell envelope] => r 1559 9 complex [cytoplasm]

6680. r_1560_9_complex_formation
   KLMA_10005_folding [cell envelope] => r 1560 9 complex [cytoplasm]

6681. KLMA_10008_Post_translation_PSTA_sec_BIP_NEFS_complex
   15 ATP [cytoplasm] + 15 H2O [cytoplasm] + KLMA 10008 translocate 3 [cytoplasm] => 15 H+ [cytoplasm] + 15 ADP [cytoplasm] + 15 phosphate [cytoplasm] + KLMA_10008 [endoplasmic reticulum]

6682. KLMA_10008_Survaliancecplx formation of misfoled protein_Yos9p_Hrd1p_Hrd3p
   8 Ubiquitin for Transfer [cytoplasm] + KLMA_10008_misf_G5 [endoplasmic reticulum] => 8 Ubiquitin [cytoplasm] + KLMA 10008 misf G6 [cytoplasm]

6683. KLMA 10008 mature LDSV Arf1p Sec3p Sec5p Sec6p Sec8p Sec10p Sec15p Exo70p Exo84p Sec4p Chc1p Clc1p
   H2O [cytoplasm] + GTP [cytoplasm] + KLMA 10008 mature[Golgi] [Golgi] => H+ [cytoplasm] + phosphate [cytoplasm] + GDP [cytoplasm] + KLMA_10008_folding [cell envelope]

6684. r_1414_2_fwd_complex_formation
   KLMA_10008_folding [cell envelope] => r 1414 2 fwd complex [cytoplasm]

6685. r_1414_2_rvs_complex_formation
   KLMA_10008_folding [cell envelope] => r 1414 2 rvs complex [cytoplasm]

6686. r_1415_3_fwd_complex_formation
   KLMA_10008_folding [cell envelope] => r 1415 3 fwd complex [cytoplasm]

6687. r_1415_3_rvs_complex_formation
   KLMA_10008_folding [cell envelope] => r 1415 3 rvs complex [cytoplasm]

6688. r_1435_3_fwd_complex_formation
   KLMA_10008_folding [cell envelope] => r 1435 3 fwd complex [cytoplasm]

6689. r_1435_3_rvs_complex_formation
   KLMA_10008_folding [cell envelope] => r 1435 3 rvs complex [cytoplasm]

6690. r_1436_3_fwd_complex_formation
   KLMA_10008_folding [cell envelope] => r 1436 3 fwd complex [cytoplasm]

6691. r_1436_3_rvs_complex_formation
   KLMA_10008_folding [cell envelope] => r 1436 3 rvs complex [cytoplasm]

6692. r_1441_3_fwd_complex_formation
   KLMA_10008_folding [cell envelope] => r 1441 3 fwd complex [cytoplasm]

6693. r_1441_3_rvs_complex_formation
   KLMA_10008_folding [cell envelope] => r 1441 3 rvs complex [cytoplasm]

6694. r_1447_2_fwd_complex_formation
   KLMA_10008_folding [cell envelope] => r 1447 2 fwd complex [cytoplasm]

6695. r_1447_2_rvs_complex_formation
   KLMA_10008_folding [cell envelope] => r 1447 2 rvs complex [cytoplasm]

6696. r_1459_3_fwd_complex_formation
   KLMA_10008_folding [cell envelope] => r 1459 3 fwd complex [cytoplasm]

6697. r_1459_3_rvs_complex_formation
   KLMA_10008_folding [cell envelope] => r 1459 3 rvs complex [cytoplasm]

6698. r_1460_4_fwd_complex_formation
   KLMA_10008_folding [cell envelope] => r 1460 4 fwd complex [cytoplasm]

6699. r_1460_4_rvs_complex_formation
   KLMA_10008_folding [cell envelope] => r 1460 4 rvs complex [cytoplasm]

6700. r_1471_3_fwd_complex_formation
   KLMA_10008_folding [cell envelope] => r 1471 3 fwd complex [cytoplasm]

6701. r_1471_3_rvs_complex_formation
   KLMA_10008_folding [cell envelope] => r 1471 3 rvs complex [cytoplasm]

6702. r_1472_3_fwd_complex_formation
   KLMA_10008_folding [cell envelope] => r 1472 3 fwd complex [cytoplasm]

6703. r_1472_3_rvs_complex_formation
   KLMA_10008_folding [cell envelope] => r 1472 3 rvs complex [cytoplasm]

6704. r_1479_3_fwd_complex_formation
   KLMA_10008_folding [cell envelope] => r 1479 3 fwd complex [cytoplasm]

6705. r_1479_3_rvs_complex_formation
   KLMA_10008_folding [cell envelope] => r 1479 3 rvs complex [cytoplasm]

6706. r_1489_3_complex_formation
   KLMA_10008_folding [cell envelope] => r 1489 3 complex [cytoplasm]

6707. r_1490_4_fwd_complex_formation
   KLMA_10008_folding [cell envelope] => r 1490 4 fwd complex [cytoplasm]

6708. r_1490_4_rvs_complex_formation
   KLMA_10008_folding [cell envelope] => r 1490 4 rvs complex [cytoplasm]

6709. r_1492_2_fwd_complex_formation
   KLMA_10008_folding [cell envelope] => r 1492 2 fwd complex [cytoplasm]

6710. r_1492_2_rvs_complex_formation
   KLMA_10008_folding [cell envelope] => r 1492 2 rvs complex [cytoplasm]

6711. r_1493_3_fwd_complex_formation
   KLMA_10008_folding [cell envelope] => r 1493 3 fwd complex [cytoplasm]

6712. r_1493_3_rvs_complex_formation
   KLMA_10008_folding [cell envelope] => r 1493 3 rvs complex [cytoplasm]

6713. r_1494_3_fwd_complex_formation
   KLMA_10008_folding [cell envelope] => r 1494 3 fwd complex [cytoplasm]

6714. r_1494_3_rvs_complex_formation
   KLMA_10008_folding [cell envelope] => r 1494 3 rvs complex [cytoplasm]

6715. r_1584_2_fwd_complex_formation
   KLMA_10008_folding [cell envelope] => r 1584 2 fwd complex [cytoplasm]

6716. r_1584_2_rvs_complex_formation
   KLMA_10008_folding [cell envelope] => r 1584 2 rvs complex [cytoplasm]

6717. r_1643_2_fwd_complex_formation
   KLMA_10008_folding [cell envelope] => r 1643 2 fwd complex [cytoplasm]

6718. r_1643_2_rvs_complex_formation
   KLMA_10008_folding [cell envelope] => r 1643 2 rvs complex [cytoplasm]

6719. r_1644_2_fwd_complex_formation
   KLMA_10008_folding [cell envelope] => r 1644 2 fwd complex [cytoplasm]

6720. r_1644_2_rvs_complex_formation
   KLMA_10008_folding [cell envelope] => r 1644 2 rvs complex [cytoplasm]

6721. r_1658_2_fwd_complex_formation
   KLMA_10008_folding [cell envelope] => r 1658 2 fwd complex [cytoplasm]

6722. r_1658_2_rvs_complex_formation
   KLMA_10008_folding [cell envelope] => r 1658 2 rvs complex [cytoplasm]

6723. r_1661_2_fwd_complex_formation
   KLMA_10008_folding [cell envelope] => r 1661 2 fwd complex [cytoplasm]

6724. r_1661_2_rvs_complex_formation
   KLMA_10008_folding [cell envelope] => r 1661 2 rvs complex [cytoplasm]

6725. r_1666_2_fwd_complex_formation
   KLMA_10008_folding [cell envelope] => r 1666 2 fwd complex [cytoplasm]

6726. r_1666_2_rvs_complex_formation
   KLMA_10008_folding [cell envelope] => r 1666 2 rvs complex [cytoplasm]

6727. KLMA_10009 Signal peptidase
   H2O [cytoplasm] + KLMA 10009 translocate 3 [cytoplasm] => KLMA_10009 [endoplasmic reticulum] + KLMA_10009_sp [endoplasmic reticulum]

6728. KLMA_10009_export sp to cytosol
   KLMA_10009_sp [endoplasmic reticulum] => KLMA 10009 sp [cytoplasm]

6729. KLMA_10009_M9_Survaliancecplx formation of misfoled protein_Yos9p_Hrd1p_Hrd3p
   8 Ubiquitin for Transfer [cytoplasm] + KLMA_10009_M9_misf_G5 [endoplasmic reticulum] => 8 Ubiquitin [cytoplasm] + KLMA 10009 M9 misf G6 [cytoplasm]

6730. KLMA 10009 M9 ERAD sec Dsk2p Rad23p Png1p Uba1p complex
   KLMA 10009 M9 misf G6 [cytoplasm] => 2 N-acetyl-alpha-D-glucosamine 1-phosphate [cytoplasm] + 7 D-mannose [endoplasmic reticulum] + KLMA 10009 misfolding [cytoplasm]

Subsystem: Transport